Sphingomonas_sp_MAG_01_testmultiplegenomes (TheMEMOLab/SalmonMicrobialGenomeAtlas_SMGA): Glycerophospholipid metabolism
Organism: an organism or community that the file does not name
5 reactions and 4 genes.
The model file names no subsystems; reactions are grouped by the subsystem or pathway that their identifiers have in BiGG, VMH, KEGG or MetaCyc, so a group may be only a fragment of its pathway.

reaction | equation | compartment | EC | gene rule | PMID
sn Glycero 3 phosphocholine glycerophosphohydrolase | H2O + Sn-Glycero-3-phosphocholine => H+ + Glycerol 3-phosphate + Choline | cytosol | 3.1.4.2, 3.1.4.46 | Sphingomonas_sp._MAG_01__testmultiplegenomes.RAST.CDS.1364 | -
sn Glycerol 3 phosphate NAD plus 2 oxidoreductase | Nicotinamide adenine dinucleotide + Glycerol 3-phosphate <=> H+ + Nicotinamide adenine dinucleotide - reduced + Dihydroxyacetone phosphate | cytosol | 1.1.1.8, 1.1.1.94 | Sphingomonas_sp._MAG_01__testmultiplegenomes.RAST.CDS.3058 | -
sn Glycerol 3 phosphate NADP plus 2 oxidoreductase | Nicotinamide adenine dinucleotide phosphate + Glycerol 3-phosphate <=> H+ + Nicotinamide adenine dinucleotide phosphate - reduced + Dihydroxyacetone phosphate | cytosol | 1.1.1.94 | Sphingomonas_sp._MAG_01__testmultiplegenomes.RAST.CDS.3058 | -
sn Glycerol 3 phosphate acceptor 2 oxidoreductase | H+ + Flavin adenine dinucleotide oxidized + Glycerol 3-phosphate <=> Flavin adenine dinucleotide reduced + Dihydroxyacetone phosphate | cytosol | 1.1.5.3, 1.1.99.5 | Sphingomonas_sp._MAG_01__testmultiplegenomes.RAST.CDS.1048 or Sphingomonas_sp._MAG_01__testmultiplegenomes.RAST.CDS.3731 | -
sn Glycero 3 phosphoethanolamine glycerophosphohydrolase | H2O + Sn-Glycero-3-phosphoethanolamine => H+ + Glycerol 3-phosphate + Ethanolamine | cytosol | 3.1.4.2, 3.1.4.46 | Sphingomonas_sp._MAG_01__testmultiplegenomes.RAST.CDS.1364 | -

Genes: Sphingomonas_sp._MAG_01__testmultiplegenomes.RAST.CDS.3058, Sphingomonas_sp._MAG_01__testmultiplegenomes.RAST.CDS.1048, Sphingomonas_sp._MAG_01__testmultiplegenomes.RAST.CDS.3731, Sphingomonas_sp._MAG_01__testmultiplegenomes.RAST.CDS.1364